# Citrate cycle (TCA cycle) - Polynucleobacter sp. HIN6
KEGG pathway polh00020
Organism: Polynucleobacter sp. HIN6 (Prokaryotes > Bacteria > Betaproteobacteria > Polynucleobacter)
Projected from a reference pathway through KEGG orthologs, so not all of it need apply to this organism.
Only part of this genome's gene assignments is listed here.
Class: Metabolism > Carbohydrate metabolism

The citrate cycle (TCA cycle, Krebs cycle) is an important aerobic pathway for the final steps of the oxidation of carbohydrates and fatty acids. The cycle starts with acetyl-CoA, the activated form of acetate, derived from glycolysis and pyruvate oxidation for carbohydrates and from beta oxidation of fatty acids. The two-carbon acetyl group in acetyl-CoA is transferred to the four-carbon compound of oxaloacetate to form the six-carbon compound of citrate. In a series of reactions two carbons in citrate are oxidized to CO2 and the reaction pathway supplies NADH for use in the oxidative phosphorylation and other metabolic processes. The pathway also supplies important precursor metabolites including 2-oxoglutarate. At the end of the cycle the remaining four-carbon part is transformed back to oxaloacetate. According to the genome sequence data, many organisms seem to lack genes for the full cycle, but contain genes for specific segments.

Citrate cycle, first carbon oxidation, oxaloacetate => 2-oxoglutarate (module M00010, complete in this genome):
1) Oxaloacetate + Acetyl-CoA <=> Citrate. Reaction R00351.
2) Citrate <=> Isocitrate. Citrate <=> cis-Aconitate + H2O (R01325, EC 4.2.1.3). Catalysed by aconitate hydratase 2 / 2-methylisocitrate dehydratase: acnB (PHIN6_08790). Then: Isocitrate <=> cis-Aconitate + H2O (R01900, EC 4.2.1.3). Catalysed by aconitate hydratase 2 / 2-methylisocitrate dehydratase: acnB. Alternatively: Citrate <=> Isocitrate (R01324, EC 4.2.1.3). Catalysed by aconitate hydratase 2 / 2-methylisocitrate dehydratase: acnB.
3) Isocitrate => 2-Oxoglutarate. Isocitrate + NADP+ <=> Oxalosuccinate + NADPH + H+ (R01899, EC 1.1.1.42). Catalysed by isocitrate dehydrogenase: icd (PHIN6_14540). Then: Oxalosuccinate <=> 2-Oxoglutarate + CO2 (R00268, EC 1.1.1.42). Catalysed by isocitrate dehydrogenase: icd. Alternatively: Isocitrate + NADP+ <=> 2-Oxoglutarate + CO2 + NADPH + H+ (R00267, EC 1.1.1.42). Catalysed by isocitrate dehydrogenase: icd.

Further reactions:
* Succinyl-CoA <=> Succinate. ATP + Succinate + CoA <=> ADP + Orthophosphate + Succinyl-CoA (R00405, EC 6.2.1.5). Catalysed by succinyl-CoA synthetase alpha subunit: sucD (PHIN6_15270); succinyl-CoA synthetase beta subunit: sucC (PHIN6_15280).

Modules complete in this genome:
* Citrate cycle, first carbon oxidation, oxaloacetate => 2-oxoglutarate (M00010)
